A KEGG organism pathway
Organism: Pseudomonas ogarae F113 (Prokaryotes > Bacteria > other Gammaproteobacteria > Pseudomonas)
Projected from a reference pathway through KEGG orthologs, so not all of it need apply to this organism.

## Reactions
  Geranoyl-CoA => 3-(4-Methylpent-3-en-1-yl)pent-2-enedioyl-CoA. ATP + Geranoyl-CoA + HCO3- <=> ADP + Orthophosphate + 3-(4-Methylpent-3-en-1-yl)pent-2-enedioyl-CoA (R03494, EC 6.4.1.5). Catalysed by geranyl-CoA carboxylase alpha subunit: PSF113_1742; geranyl-CoA carboxylase beta subunit: PSF113_1744.
  3-Hydroxy-3-(4-methylpent-3-en-1-yl)glutaryl-CoA => 7-Methyl-3-oxo-6-octenoyl-CoA. 3-Hydroxy-3-(4-methylpent-3-en-1-yl)glutaryl-CoA <=> 7-Methyl-3-oxo-6-octenoyl-CoA + Acetate (R08090, EC 4.1.3.4). Catalysed by hydroxymethylglutaryl-CoA lyase: PSF113_3881.
  7-Methyl-3-oxo-6-octenoyl-CoA => 5-Methylhex-4-enoyl-CoA. 7-Methyl-3-oxo-6-octenoyl-CoA + CoA <=> 5-Methylhex-4-enoyl-CoA + Acetyl-CoA (R08091, EC 2.3.1.16). Catalysed by acetyl-CoA acyltransferase: PSF113_1619, ditO (PSF113_3405), foaB (PSF113_3987).
  (2E)-5-Methylhexa-2,4-dienoyl-CoA => 3-Hydroxy-5-methylhex-4-enoyl-CoA. (2E)-5-Methylhexa-2,4-dienoyl-CoA + H2O <=> 3-Hydroxy-5-methylhex-4-enoyl-CoA (R08093, EC 4.2.1.17). Catalysed by enoyl-CoA hydratase: PSF113_2853; 3-hydroxyacyl-CoA dehydrogenase / enoyl-CoA hydratase / 3-hydroxybutyryl-CoA epimerase: PSF113_4100; 3-hydroxyacyl-CoA dehydrogenase / enoyl-CoA hydratase / 3-hydroxybutyryl-CoA epimerase / enoyl-CoA isomerase: faoA (PSF113_3988).
  3-Hydroxy-5-methylhex-4-enoyl-CoA => 5-Methyl-3-oxo-4-hexenoyl-CoA. 3-Hydroxy-5-methylhex-4-enoyl-CoA + NAD+ <=> 5-Methyl-3-oxo-4-hexenoyl-CoA + NADH + H+ (R08094, EC 1.1.1.35). Catalysed by 3-hydroxyacyl-CoA dehydrogenase / enoyl-CoA hydratase / 3-hydroxybutyryl-CoA epimerase: PSF113_4100; 3-hydroxyacyl-CoA dehydrogenase / enoyl-CoA hydratase / 3-hydroxybutyryl-CoA epimerase / enoyl-CoA isomerase: faoA.
  5-Methyl-3-oxo-4-hexenoyl-CoA => 3-Methylcrotonyl-CoA. 5-Methyl-3-oxo-4-hexenoyl-CoA + CoA <=> 3-Methylcrotonyl-CoA + Acetyl-CoA (R08095, EC 2.3.1.16). Catalysed by acetyl-CoA acyltransferase: PSF113_1619, ditO, foaB.
  cis-2-Methyl-5-isopropylhexa-2,5-dienoyl-CoA => 3-Hydroxy-2,6-dimethyl-5-methylene-heptanoyl-CoA. cis-2-Methyl-5-isopropylhexa-2,5-dienoyl-CoA + H2O <=> 3-Hydroxy-2,6-dimethyl-5-methylene-heptanoyl-CoA (R06411, EC 4.2.1.17). Catalysed by enoyl-CoA hydratase: PSF113_2853; 3-hydroxyacyl-CoA dehydrogenase / enoyl-CoA hydratase / 3-hydroxybutyryl-CoA epimerase: PSF113_4100; 3-hydroxyacyl-CoA dehydrogenase / enoyl-CoA hydratase / 3-hydroxybutyryl-CoA epimerase / enoyl-CoA isomerase: faoA.
  trans-2-Methyl-5-isopropylhexa-2,5-dienoyl-CoA => 3-Hydroxy-2,6-dimethyl-5-methylene-heptanoyl-CoA. trans-2-Methyl-5-isopropylhexa-2,5-dienoyl-CoA + H2O <=> 3-Hydroxy-2,6-dimethyl-5-methylene-heptanoyl-CoA (R06412, EC 4.2.1.17). Catalysed by enoyl-CoA hydratase: PSF113_2853; 3-hydroxyacyl-CoA dehydrogenase / enoyl-CoA hydratase / 3-hydroxybutyryl-CoA epimerase: PSF113_4100; 3-hydroxyacyl-CoA dehydrogenase / enoyl-CoA hydratase / 3-hydroxybutyryl-CoA epimerase / enoyl-CoA isomerase: faoA.
  Citronellate => Citronellyl-CoA. Citronellate + CoA + ATP <=> Citronellyl-CoA + AMP + Diphosphate (R08088, EC 6.2.1.-). Catalysed by citronellyl-CoA synthetase: PSF113_4267.
  Citronellyl-CoA => Geranoyl-CoA. Citronellyl-CoA + Acceptor <=> Geranoyl-CoA + Reduced acceptor (R08089, EC 1.3.99.-). Catalysed by citronellyl-CoA dehydrogenase: atuD (PSF113_1743).

The pathway described above: Pinene, camphor and geraniol degradation - Pseudomonas ogarae F113
KEGG pathway pfe00907
Class: Metabolism > Metabolism of terpenoids and polyketides
